# Metabolic pathways - Winkia neuii subsp. anitrata (part 4 of 4)
KEGG pathway wne01100
Organism: Winkia neuii subsp. anitrata (Prokaryotes > Bacteria > Actinomycetota > Winkia)
Genes are placed on KEGG's reference pathway by orthology. The organism may not use every step.
Only part of this genome's gene assignments is listed here.

[Further reactions]
- dUTP <=> UTP. UTP + Formate <=> dUTP + CO2 + H2O (R11635, EC 1.1.98.6). Catalysed by ribonucleoside-triphosphate reductase (formate): nrdD.
- CTP <=> dCTP. CTP + Formate <=> dCTP + CO2 + H2O (R11636, EC 1.1.98.6). Catalysed by ribonucleoside-triphosphate reductase (formate): nrdD.
- L-Serine <=> Dehydroalanine. L-Serine <=> Dehydroalanine + H2O (R00590, EC 4.3.1.17). Catalysed by L-serine dehydratase: PIG85_07790.
- L-Serine <=> 5,10-Methylenetetrahydromethanopterin. L-Serine + 5,6,7,8-Tetrahydromethanopterin <=> 5,10-Methylenetetrahydromethanopterin + Glycine + H2O (R09099, EC 2.1.2.1). Catalysed by glycine hydroxymethyltransferase: PIG85_03315.
- Uroporphyrinogen I <=> Coproporphyrinogen I. Uroporphyrinogen I <=> Coproporphyrinogen I + 4 CO2 (R04972, EC 4.1.1.37). Catalysed by uroporphyrinogen decarboxylase: hemE.
- alpha-D-Ribose 1-phosphate <=> D-Ribose 5-phosphate (R01057, EC 5.4.2.2). Catalysed by phosphoglucomutase: pgm.
- UMP <=> Uridine. UMP + H2O <=> Uridine + Orthophosphate (R00963, EC 3.1.3.5). Catalysed by 5'-nucleotidase: PIG85_01555.
- UMP <=> Uracil. UMP + Diphosphate <=> Uracil + 5-Phospho-alpha-D-ribose 1-diphosphate (R00966, EC 2.4.2.9). Catalysed by uracil phosphoribosyltransferase: upp (PIG85_00890); pyrimidine operon attenuation protein / uracil phosphoribosyltransferase: pyrR (PIG85_05580).
- Thiamin diphosphate <=> Thiamin monophosphate. Thiamin diphosphate + H2O <=> Thiamin monophosphate + Orthophosphate (R00615, EC 3.6.1.-). Catalysed by ribosome biogenesis GTPase / thiamine phosphate phosphatase: rsgA.
- Thiamin diphosphate <=> Thiamin triphosphate. Thiamin diphosphate + ADP <=> Thiamin triphosphate + AMP (R11319, EC 2.7.4.3). Catalysed by adenylate kinase: PIG85_02910.
- Inositol 1-phosphate <=> myo-Inositol. Inositol 1-phosphate + H2O <=> myo-Inositol + Orthophosphate (R01185, EC 3.1.3.25). Catalysed by myo-inositol-1(or 4)-monophosphatase: PIG85_07490.
- myo-Inositol <=> 2,4,6/3,5-Pentahydroxycyclohexanone. myo-Inositol + NAD+ <=> 2,4,6/3,5-Pentahydroxycyclohexanone + NADH + H+ (R01183, EC 1.1.1.18). Catalysed by myo-inositol 2-dehydrogenase / D-chiro-inositol 1-dehydrogenase: iolG (PIG85_00725), PIG85_00750.
- 2,4,6/3,5-Pentahydroxycyclohexanone <=> 3D-3,5/4-Trihydroxycyclohexane-1,2-dione. 2,4,6/3,5-Pentahydroxycyclohexanone <=> 3D-3,5/4-Trihydroxycyclohexane-1,2-dione + H2O (R02782, EC 4.2.1.44). Catalysed by inosose dehydratase: PIG85_00720, PIG85_00745.
- 3D-3,5/4-Trihydroxycyclohexane-1,2-dione <=> 5-Deoxy-D-glucuronate. 3D-3,5/4-Trihydroxycyclohexane-1,2-dione + H2O <=> 5-Deoxy-D-glucuronate (R08603, EC 3.7.1.22). Catalysed by 3D-(3,5/4)-trihydroxycyclohexane-1,2-dione acylhydrolase (decyclizing): iolD (PIG85_00770).
- 5-Deoxy-D-glucuronate <=> 2-Deoxy-5-keto-D-gluconic acid (R08503, EC 5.3.1.30). Catalysed by 5-deoxy-glucuronate isomerase: iolB (PIG85_00765).
- 1-Phosphatidyl-D-myo-inositol <=> Phosphatidyl-myo-inositol monomannoside. GDP-D-mannose + 1-Phosphatidyl-D-myo-inositol <=> GDP + Phosphatidyl-myo-inositol monomannoside (R12038, EC 2.4.1.345). Catalysed by phosphatidyl-myo-inositol alpha-mannosyltransferase: PIG85_05760.
- Triacylated phosphatidyl-myo-inositol monomannoside <=> Triacylated phosphatidyl-myo-inositol dimannoside. GDP-D-mannose + Triacylated phosphatidyl-myo-inositol monomannoside <=> GDP + Triacylated phosphatidyl-myo-inositol dimannoside (R12041, EC 2.4.1.346). Catalysed by phosphatidyl-myo-inositol dimannoside synthase: PIG85_07130.
- Phosphatidyl-myo-inositol monomannoside <=> Phosphatidyl-myo-inositol dimannoside. GDP-D-mannose + Phosphatidyl-myo-inositol monomannoside <=> GDP + Phosphatidyl-myo-inositol dimannoside (R12040, EC 2.4.1.346). Catalysed by phosphatidyl-myo-inositol dimannoside synthase: PIG85_07130.
- Menaquinone <=> Menaquinol. Menaquinone + H+ + NADH <=> Menaquinol + NAD+ (R02964, EC 1.6.5.2). Catalysed by NAD(P)H dehydrogenase (quinone): wrbA (PIG85_02020).
- 2-Polyprenyl-6-methoxy-1,4-benzoquinone <=> 2-Polyprenyl-3-methyl-6-methoxy-1,4-benzoquinone. 2-Polyprenyl-6-methoxy-1,4-benzoquinone + S-Adenosyl-L-methionine <=> 2-Polyprenyl-3-methyl-6-methoxy-1,4-benzoquinone + S-Adenosyl-L-homocysteine (R08774). Catalysed by demethylmenaquinone methyltransferase / 2-methoxy-6-polyprenyl-1,4-benzoquinol methylase: PIG85_08375.
- Links Ubiquinol and Ubiquinone. 2 Ubiquinol + Oxygen + 4 H+ <=> 2 Ubiquinone + 2 H2O + 4 H+ (R11325, EC 7.1.1.7). Catalysed by cytochrome bd ubiquinol oxidase subunit I: PIG85_06220, PIG85_09075; cytochrome bd ubiquinol oxidase subunit II: cydB (PIG85_06225).
- UDP-N-acetylmuramoyl-L-alanyl-gamma-D-glutamyl-meso-2,6-diaminopimelate <=> UDP-N-acetylmuramoyl-L-alanyl-D-glutamyl-6-carboxy-L-lysyl-D-alanyl-D-alanine. ATP + UDP-N-acetylmuramoyl-L-alanyl-gamma-D-glutamyl-meso-2,6-diaminopimelate + D-Alanyl-D-alanine <=> ADP + Orthophosphate + UDP-N-acetylmuramoyl-L-alanyl-D-glutamyl-6-carboxy-L-lysyl-D-alanyl-D-alanine (R04617, EC 6.3.2.10). Catalysed by UDP-N-acetylmuramoyl-tripeptide--D-alanyl-D-alanine ligase: PIG85_06475.
- UDP-N-acetylmuramoyl-L-alanyl-D-glutamyl-6-carboxy-L-lysyl-D-alanyl-D-alanine <=> Undecaprenyl-diphospho-N-acetylmuramoyl-L-alanyl-D-glutamyl-meso-2,6-diaminopimeloyl-D-alanyl-D-alanine. UDP-N-acetylmuramoyl-L-alanyl-D-glutamyl-6-carboxy-L-lysyl-D-alanyl-D-alanine + di-trans,poly-cis-Undecaprenyl phosphate <=> UMP + Undecaprenyl-diphospho-N-acetylmuramoyl-L-alanyl-D-glutamyl-meso-2,6-diaminopimeloyl-D-alanyl-D-alanine (R05630, EC 2.7.8.13). Catalysed by phospho-N-acetylmuramoyl-pentapeptide-transferase: mraY (PIG85_06470).
- Undecaprenyl-diphospho-N-acetylmuramoyl-L-alanyl-D-glutamyl-meso-2,6-diaminopimeloyl-D-alanyl-D-alanine <=> Undecaprenyl-diphospho-N-acetylmuramoyl-(N-acetylglucosamine)-L-alanyl-D-glutamyl-meso-2,6-diaminopimeloyl-D-alanyl-D-alanine. Undecaprenyl-diphospho-N-acetylmuramoyl-L-alanyl-D-glutamyl-meso-2,6-diaminopimeloyl-D-alanyl-D-alanine + UDP-N-acetyl-alpha-D-glucosamine <=> Undecaprenyl-diphospho-N-acetylmuramoyl-(N-acetylglucosamine)-L-alanyl-D-glutamyl-meso-2,6-diaminopimeloyl-D-alanyl-D-alanine + UDP (R05032, EC 2.4.1.227). Catalysed by UDP-N-acetylglucosamine--N-acetylmuramyl-(pentapeptide) pyrophosphoryl-undecaprenol N-acetylglucosamine transferase: murG (PIG85_06455).
- Sucrose <=> D-Glucose + D-Fructose. Sucrose + H2O <=> D-Fructose + D-Glucose (R00801, EC 3.2.1.20). Catalysed by alpha-glucosidase: PIG85_10030.
- Sucrose <=> D-Glucose 1-phosphate. Sucrose + Orthophosphate <=> D-Fructose + D-Glucose 1-phosphate (R00803, EC 2.4.1.7). Catalysed by sucrose phosphorylase: gtfA (PIG85_02305).
- Cellobiose <=> D-Glucose. Cellobiose + H2O <=> 2 D-Glucose (R00306, EC 3.2.1.21). Catalysed by beta-glucosidase: PIG85_02460.
- Cellodextrin <=> Cellobiose. Cellodextrin + (n-2) H2O <=> (n-2) D-Glucose + Cellobiose (R02887, EC 3.2.1.21). Catalysed by beta-glucosidase: PIG85_02460.
- beta-D-Glucoside <=> D-Glucose. beta-D-Glucoside + H2O <=> D-Glucose + ROH (R03527, EC 3.2.1.21). Catalysed by beta-glucosidase: PIG85_02460.
- 3-Hydroxyanthranilate <=> Cinnavalininate. 2 3-Hydroxyanthranilate + 4 Oxygen <=> Cinnavalininate + 2 Superoxide + 2 Hydrogen peroxide + 2 H+ (R02670, EC 1.11.1.6). Catalysed by catalase: PIG85_09975.
- Nicotinate D-ribonucleotide <=> Nicotinate. Nicotinate D-ribonucleotide + Diphosphate + ADP + Orthophosphate <=> Nicotinate + 5-Phospho-alpha-D-ribose 1-diphosphate + ATP + H2O + H+ (R01724, EC 6.3.4.21). Catalysed by nicotinate phosphoribosyltransferase: PIG85_07590.
- Nicotinate <=> Nicotinamide. Nicotinamide + H2O <=> Nicotinate + Ammonia (R01268, EC 3.5.1.19). Catalysed by nicotinamidase/pyrazinamidase: PIG85_02490.
- Nicotinate D-ribonucleotide <=> Deamino-NAD+. Deamino-NAD+ + H2O <=> AMP + Nicotinate D-ribonucleotide (R03004, EC 3.6.1.22). Catalysed by NAD+ diphosphatase: nudC (PIG85_07555).
- Nicotinate D-ribonucleotide <=> Nicotinate D-ribonucleoside. Nicotinate D-ribonucleotide + H2O <=> Nicotinate D-ribonucleoside + Orthophosphate (R03346, EC 3.1.3.5). Catalysed by 5'-nucleotidase: PIG85_01555.
- Nicotinate D-ribonucleoside <=> Nicotinate. Nicotinate D-ribonucleoside + Orthophosphate <=> Nicotinate + alpha-D-Ribose 1-phosphate + H+ (R02295, EC 2.4.2.1). Catalysed by purine-nucleoside phosphorylase: deoD.
- NAD+ <=> NADP+. ATP + NAD+ <=> ADP + NADP+ (R00104, EC 2.7.1.23). Catalysed by NAD+ kinase: PIG85_04835.
- dGDP <=> dGTP. dGTP + Pyruvate <=> dGDP + Phosphoenolpyruvate (R01858, EC 2.7.1.40). Catalysed by pyruvate kinase: pyk.
- dGDP <=> dGMP. ATP + dGMP <=> ADP + dGDP (R02090, EC 2.7.4.8). Catalysed by guanylate kinase: gmk.
- L-Alanine <=> Pyruvate. L-Alanine + NAD+ + H2O <=> Pyruvate + Ammonia + NADH + H+ (R00396, EC 1.4.1.1). Catalysed by alanine dehydrogenase: ald (PIG85_09785).
- L-Alanine <=> D-Alanine (R00401, EC 5.1.1.1). Catalysed by alanine racemase: alr (PIG85_03200).
- Indole <=> L-Tryptophan. L-Serine + Indole <=> L-Tryptophan + H2O (R00674, EC 4.2.1.20). Catalysed by tryptophan synthase alpha chain: trpA; tryptophan synthase beta chain: trpB.
- D-Gluconic acid <=> 6-Phospho-D-gluconate. ATP + D-Gluconic acid <=> ADP + 6-Phospho-D-gluconate (R01737, EC 2.7.1.12). Catalysed by gluconokinase: PIG85_03045.
- O-Phospho-L-serine <=> L-Cysteine. O-Phospho-L-serine + Hydrogen sulfide <=> L-Cysteine + Orthophosphate (R07274, EC 2.5.1.47). Catalysed by cysteine synthase: cysK.
- Thymidine <=> dTMP. dTMP + H2O <=> Thymidine + Orthophosphate (R01569, EC 3.1.3.5). Catalysed by 5'-nucleotidase: PIG85_01555.
- ADP-glucose <=> alpha-Maltose 1-phosphate. ADP-glucose + D-Glucose 1-phosphate <=> ADP + alpha-Maltose 1-phosphate (R11530, EC 2.4.1.342). Catalysed by alpha-maltose-1-phosphate synthase: glgA (PIG85_04980).
- alpha-Maltose 1-phosphate <=> Amylose. alpha-Maltose 1-phosphate + Amylose(n) <=> Orthophosphate + Amylose(n+2) (R09994, EC 2.4.99.16). Catalysed by starch synthase (maltosyl-transferring): PIG85_04265.
- Starch <=> Dextrin. Starch <=> Dextrin + Maltose (R02112, EC 3.2.1.1). Catalysed by maltose alpha-D-glucosyltransferase / alpha-amylase: treS (PIG85_04260).
- Maltodextrin <=> Maltose. Maltodextrin + H2O <=> Maltose (R11262, EC 3.2.1.1). Catalysed by maltose alpha-D-glucosyltransferase / alpha-amylase: treS.
- Maltose <=> D-Glucose. Maltose + H2O <=> 2 D-Glucose (R00028, EC 3.2.1.20). Catalysed by alpha-glucosidase: PIG85_10030.
- Maltose <=> alpha,alpha-Trehalose (R01557, EC 5.4.99.16). Catalysed by maltose alpha-D-glucosyltransferase / alpha-amylase: treS.
- Maltose <=> D-Glucose. Amylose + n D-Glucose <=> n Maltose (R05196, EC 2.4.1.25). Catalysed by 4-alpha-glucanotransferase: malQ.
- Tetrahydrobiopterin <=> 7,8-Dihydrobiopterin. Tetrahydrobiopterin + NADP+ <=> 7,8-Dihydrobiopterin + NADPH + H+ (R11765, EC 1.5.1.3). Catalysed by dihydrofolate reductase: PIG85_07365.
- Naringenin <=> Naringenin 7-O-beta-D-glucoside. Naringenin 7-O-beta-D-glucoside + H2O <=> Naringenin + beta-D-Glucose (R13081, EC 3.2.1.21). Catalysed by beta-glucosidase: PIG85_02460.
- (S)-4-Hydroxymandelonitrile <=> Dhurrin. Dhurrin + H2O <=> (S)-4-Hydroxymandelonitrile + beta-D-Glucose (R10035, EC 3.2.1.21). Catalysed by beta-glucosidase: PIG85_02460.
- L-Ribulose 5-phosphate <=> L-Ribulose. ATP + L-Ribulose <=> ADP + L-Ribulose 5-phosphate (R02439, EC 2.7.1.16). Catalysed by L-ribulokinase: PIG85_00140.
- Propanoate <=> Propanoyl phosphate. ATP + Propanoate <=> ADP + Propanoyl phosphate (R01353, EC 2.7.2.1). Catalysed by acetate kinase: PIG85_02625.
- D-Tagatose 6-phosphate <=> D-Tagatose 1,6-bisphosphate. D-Tagatose 6-phosphate + ATP <=> D-Tagatose 1,6-bisphosphate + ADP (R03236, EC 2.7.1.11). Catalysed by 6-phosphofructokinase 1: PIG85_03275; ATP-dependent phosphofructokinase / diphosphate-dependent phosphofructokinase: PIG85_03025.
- D-Tagatose 6-phosphate <=> D-Tagatose 1,6-bisphosphate. CTP + D-Tagatose 6-phosphate <=> CDP + D-Tagatose 1,6-bisphosphate (R03237, EC 2.7.1.11). Catalysed by 6-phosphofructokinase 1: PIG85_03275.
- D-Tagatose 6-phosphate <=> D-Tagatose 1,6-bisphosphate. UTP + D-Tagatose 6-phosphate <=> UDP + D-Tagatose 1,6-bisphosphate (R03238, EC 2.7.1.11). Catalysed by 6-phosphofructokinase 1: PIG85_03275.
- D-Tagatose 6-phosphate <=> D-Tagatose 1,6-bisphosphate. ITP + D-Tagatose 6-phosphate <=> IDP + D-Tagatose 1,6-bisphosphate (R03239, EC 2.7.1.11). Catalysed by 6-phosphofructokinase 1: PIG85_03275.
- myo-Inositol 4-phosphate <=> myo-Inositol. myo-Inositol 4-phosphate + H2O <=> myo-Inositol + Orthophosphate (R01186, EC 3.1.3.25). Catalysed by myo-inositol-1(or 4)-monophosphatase: PIG85_07490.
- L-Glutamate 5-semialdehyde <=> L-Glutamate. L-Glutamate 5-semialdehyde + NAD+ + H2O <=> L-Glutamate + NADH + H+ (R00245, EC 1.2.1.88). Catalysed by RHH-type transcriptional regulator, proline utilization regulon repressor / proline dehydrogenase / delta 1-pyrroline-5-carboxylate dehydrogenase: PIG85_09775.
- UDP-L-arabinose <=> UDP-L-arabinofuranose (R09009, EC 5.4.99.9). Catalysed by UDP-galactopyranose mutase: glf.
- Raffinose <=> Sucrose. Raffinose + H2O <=> D-Galactose + Sucrose (R01103, EC 3.2.1.22). Catalysed by alpha-galactosidase: PIG85_09120.
- Melibiose <=> D-Glucose. Melibiose + H2O <=> D-Galactose + D-Glucose (R01101, EC 3.2.1.22). Catalysed by alpha-galactosidase: PIG85_09120.
- D-Gal alpha 1->6D-Gal alpha 1->6D-Glucose <=> D-Galactose. D-Gal alpha 1->6D-Gal alpha 1->6D-Glucose + H2O <=> D-Galactose + Melibiose (R05549, EC 3.2.1.22). Catalysed by alpha-galactosidase: PIG85_09120.
- Raffinose <=> Stachyose. Stachyose + H2O <=> Raffinose + D-Galactose (R03634, EC 3.2.1.22). Catalysed by alpha-galactosidase: PIG85_09120.
- sn-Glycerol 3-phosphate <=> Glycerol. sn-Glycerol 3-phosphate + H2O <=> Glycerol + Orthophosphate (R00841, EC 3.1.3.21). Catalysed by glycerol-1-phosphatase: PIG85_04820.
- sn-Glycerol 3-phosphate <=> Glycerone phosphate. sn-Glycerol 3-phosphate + NAD+ <=> Glycerone phosphate + NADH + H+ (R00842, EC 1.1.1.94). Catalysed by glycerol-3-phosphate dehydrogenase (NAD(P)+): PIG85_07095.
- sn-Glycerol 3-phosphate <=> Glycerone phosphate. sn-Glycerol 3-phosphate + NADP+ <=> Glycerone phosphate + NADPH + H+ (R00844, EC 1.1.1.94). Catalysed by glycerol-3-phosphate dehydrogenase (NAD(P)+): PIG85_07095.
- sn-Glycerol 3-phosphate <=> Glycerol. ATP + Glycerol <=> ADP + sn-Glycerol 3-phosphate (R00847, EC 2.7.1.30). Catalysed by glycerol kinase: glpK (PIG85_07760).
- sn-Glycerol 3-phosphate <=> Glycerone phosphate. sn-Glycerol 3-phosphate + FAD <=> Glycerone phosphate + FADH2 (R00848, EC 1.1.5.3). Catalysed by glycerol-3-phosphate dehydrogenase: PIG85_07755.
- N-Acetyl-D-glucosamine 6-phosphate <=> D-Glucosamine 6-phosphate. N-Acetyl-D-glucosamine 6-phosphate + H2O <=> D-Glucosamine 6-phosphate + Acetate (R02059, EC 3.5.1.25). Catalysed by N-acetylglucosamine-6-phosphate deacetylase: PIG85_04220.
- N-Acetyl-D-glucosamine 6-phosphate <=> N-Acetyl-D-mannosamine 6-phosphate (R02087, EC 5.1.3.9). Catalysed by N-acylglucosamine-6-phosphate 2-epimerase: PIG85_09850.
- Lactosylceramide <=> Globotriaosylceramide. H2O + Globotriaosylceramide <=> D-Galactose + Lactosylceramide (R05961, EC 3.2.1.22). Catalysed by alpha-galactosidase: PIG85_09120.
- CDP-diacylglycerol <=> Phosphatidylglycerophosphate. CDP-diacylglycerol + sn-Glycerol 3-phosphate <=> CMP + Phosphatidylglycerophosphate (R01801, EC 2.7.8.5). Catalysed by CDP-diacylglycerol---glycerol-3-phosphate 3-phosphatidyltransferase: pgsA (PIG85_06600).
- D-Glucose 6-phosphate <=> D-Fructose 6-phosphate (R00771, EC 5.3.1.9). Catalysed by glucose-6-phosphate isomerase: pgi.
- Cys-Gly <=> Glycine + L-Cysteine. Cys-Gly + H2O <=> L-Cysteine + Glycine (R00899, EC 3.4.11.2). Catalysed by aminopeptidase N: pepN (PIG85_07020).
- R-S-Cysteinylglycine <=> S-Substituted L-cysteine. R-S-Cysteinylglycine + H2O <=> S-Substituted L-cysteine + Glycine (R04951, EC 3.4.11.2). Catalysed by aminopeptidase N: pepN.
- Glutathione disulfide <=> Glutathione. Hydrogen peroxide + 2 Glutathione <=> Glutathione disulfide + 2 H2O (R00274, EC 1.11.1.9). Catalysed by glutathione peroxidase: PIG85_09150.
- L-Asparagine <=> L-Aspartate. L-Asparagine + H2O <=> L-Aspartate + Ammonia (R00485, EC 3.5.1.1). Catalysed by L-asparaginase: PIG85_06150.
- ITP <=> IMP. ITP + H2O <=> IMP + Diphosphate (R00720, EC 3.6.1.66). Catalysed by XTP/dITP diphosphohydrolase: rdgB.
- ITP <=> IDP. ATP + IDP <=> ADP + ITP (R00722, EC 2.7.4.6). Catalysed by nucleoside-diphosphate kinase: ndk.
- Mannitol <=> D-Fructose. Mannitol + NAD+ <=> D-Fructose + NADH + H+ (R00868, EC 1.1.1.67). Catalysed by mannitol 2-dehydrogenase: PIG85_09700.
- Dolichyl phosphate D-mannose <=> GDP-mannose + Dolichyl phosphate. GDP-mannose + Dolichyl phosphate <=> GDP + Dolichyl phosphate D-mannose (R01009, EC 2.4.1.83). Catalysed by dolichol-phosphate mannosyltransferase: PIG85_05475.
- D-Ribose <=> D-Ribose 5-phosphate. ATP + D-Ribose <=> ADP + D-Ribose 5-phosphate (R01051, EC 2.7.1.15). Catalysed by ribokinase: PIG85_01045.
- O-Acetyl-L-homoserine <=> L-Homocysteine. O-Acetyl-L-homoserine + Hydrogen sulfide <=> L-Homocysteine + Acetate (R01287, EC 2.5.1.49). Catalysed by O-acetylhomoserine (thiol)-lyase: PIG85_08565.
- D-Xylose <=> D-Xylulose (R01432, EC 5.3.1.5). Catalysed by xylose isomerase: xylA.
- Deoxycytidine <=> dCMP. dCMP + H2O <=> Deoxycytidine + Orthophosphate (R01664, EC 3.1.3.5). Catalysed by 5'-nucleotidase: PIG85_01555.
- O-Acetyl-L-homoserine <=> L-Homoserine. Acetyl-CoA + L-Homoserine <=> CoA + O-Acetyl-L-homoserine (R01776, EC 2.3.1.31). Catalysed by homoserine O-acetyltransferase/O-succinyltransferase: PIG85_08570.
- O-Acetyl-L-homoserine <=> L-Homocysteine. O-Acetyl-L-homoserine + Thiosulfate + Thioredoxin + H+ <=> L-Homocysteine + Sulfite + Thioredoxin disulfide + Acetate (R02026). Catalysed by O-acetylhomoserine (thiol)-lyase: PIG85_08565.
- Nicotinamide-beta-riboside <=> Nicotinamide. Nicotinamide-beta-riboside + Orthophosphate <=> Nicotinamide + alpha-D-Ribose 1-phosphate (R02294, EC 2.4.2.1). Catalysed by purine-nucleoside phosphorylase: deoD.
- Nicotinamide-beta-riboside <=> Nicotinamide D-ribonucleotide. Nicotinamide D-ribonucleotide + H2O <=> Nicotinamide-beta-riboside + Orthophosphate (R02323, EC 3.1.3.5). Catalysed by 5'-nucleotidase: PIG85_01555.
- Nicotinamide D-ribonucleotide <=> NAD+. NAD+ + H2O <=> AMP + Nicotinamide D-ribonucleotide (R00103, EC 3.6.1.22). Catalysed by NAD+ diphosphatase: nudC.
- Nicotinamide D-ribonucleotide <=> NAD+. ATP + Nicotinamide D-ribonucleotide <=> Diphosphate + NAD+ (R00137, EC 2.7.7.18). Catalysed by nicotinate-nucleotide adenylyltransferase: nadD.
- Nicotinamide D-ribonucleotide <=> Nicotinate D-ribonucleotide. Nicotinamide D-ribonucleotide + H2O <=> Nicotinate D-ribonucleotide + Ammonia (R02322, EC 3.5.1.42). Catalysed by nicotinamide-nucleotide amidase: PIG85_06575.
- Deoxyuridine <=> dUMP. dUMP + H2O <=> Deoxyuridine + Orthophosphate (R02102, EC 3.1.3.5). Catalysed by 5'-nucleotidase: PIG85_01555.
- Deoxyuridine <=> Uracil. Deoxyuridine + Orthophosphate <=> Uracil + 2-Deoxy-D-ribose 1-phosphate (R02484, EC 2.4.2.1). Catalysed by purine-nucleoside phosphorylase: deoD.
- beta-D-Fructose 6-phosphate <=> alpha-D-Glucose 6-phosphate. alpha-D-Glucose 6-phosphate <=> beta-D-Fructose 6-phosphate (R02740, EC 5.3.1.9). Catalysed by glucose-6-phosphate isomerase: pgi.
- 2-Deoxy-D-ribose 5-phosphate <=> D-Glyceraldehyde 3-phosphate. 2-Deoxy-D-ribose 5-phosphate <=> D-Glyceraldehyde 3-phosphate + Acetaldehyde (R01066, EC 4.1.2.4). Catalysed by deoxyribose-phosphate aldolase: deoC (PIG85_09995).
- 2-Deoxy-D-ribose 5-phosphate <=> Deoxyribose. 2-Deoxy-D-ribose 5-phosphate + ADP <=> Deoxyribose + ATP (R02750, EC 2.7.1.15). Catalysed by ribokinase: PIG85_01045.
- UDP-N-acetylmuramoyl-L-alanine <=> UDP-N-acetylmuramoyl-L-alanyl-D-glutamate. ATP + UDP-N-acetylmuramoyl-L-alanine + D-Glutamate <=> ADP + Orthophosphate + UDP-N-acetylmuramoyl-L-alanyl-D-glutamate (R02783, EC 6.3.2.9). Catalysed by UDP-N-acetylmuramoylalanine--D-glutamate ligase: murD (PIG85_06465).
- UDP-N-acetylmuramoyl-L-alanyl-gamma-D-glutamyl-L-lysine <=> UDPMurNAc(oyl-L-Ala-D-gamma-Glu-L-Lys-D-Ala-D-Ala). ATP + UDP-N-acetylmuramoyl-L-alanyl-gamma-D-glutamyl-L-lysine + D-Alanyl-D-alanine <=> ADP + Orthophosphate + UDPMurNAc(oyl-L-Ala-D-gamma-Glu-L-Lys-D-Ala-D-Ala) (R04573, EC 6.3.2.10). Catalysed by UDP-N-acetylmuramoyl-tripeptide--D-alanyl-D-alanine ligase: PIG85_06475.
- UDPMurNAc(oyl-L-Ala-D-gamma-Glu-L-Lys-D-Ala-D-Ala) <=> MurAc(oyl-L-Ala-D-gamma-Glu-L-Lys-D-Ala-D-Ala)-diphospho-undecaprenol. UDPMurNAc(oyl-L-Ala-D-gamma-Glu-L-Lys-D-Ala-D-Ala) + di-trans,poly-cis-Undecaprenyl phosphate <=> UMP + MurAc(oyl-L-Ala-D-gamma-Glu-L-Lys-D-Ala-D-Ala)-diphospho-undecaprenol (R05629, EC 2.7.8.13). Catalysed by phospho-N-acetylmuramoyl-pentapeptide-transferase: mraY.
- MurAc(oyl-L-Ala-D-gamma-Glu-L-Lys-D-Ala-D-Ala)-diphospho-undecaprenol <=> Undecaprenyl-diphospho-N-acetylmuramoyl-(N-acetylglucosamine)-L-alanyl-gamma-D-glutamyl-L-lysyl-D-alanyl-D-alanine. MurAc(oyl-L-Ala-D-gamma-Glu-L-Lys-D-Ala-D-Ala)-diphospho-undecaprenol + UDP-N-acetyl-alpha-D-glucosamine <=> Undecaprenyl-diphospho-N-acetylmuramoyl-(N-acetylglucosamine)-L-alanyl-gamma-D-glutamyl-L-lysyl-D-alanyl-D-alanine + UDP (R05662, EC 2.4.1.227). Catalysed by UDP-N-acetylglucosamine--N-acetylmuramyl-(pentapeptide) pyrophosphoryl-undecaprenol N-acetylglucosamine transferase: murG.
- Undecaprenyl-diphospho-N-acetylmuramoyl-(N-acetylglucosamine)-L-alanyl-gamma-D-glutamyl-L-lysyl-D-alanyl-D-alanine <=> Undecaprenyl-diphospho-N-acetylmuramoyl-(N-acetylglucosamine)-L-alanyl-D-isoglutaminyl-L-lysyl-D-alanyl-D-alanine. ATP + Undecaprenyl-diphospho-N-acetylmuramoyl-(N-acetylglucosamine)-L-alanyl-gamma-D-glutamyl-L-lysyl-D-alanyl-D-alanine + Ammonia <=> ADP + Orthophosphate + Undecaprenyl-diphospho-N-acetylmuramoyl-(N-acetylglucosamine)-L-alanyl-D-isoglutaminyl-L-lysyl-D-alanyl-D-alanine (R05030, EC 6.3.5.13). Catalysed by lipid II isoglutaminyl synthase (glutamine-hydrolysing): PIG85_09245; lipid II isoglutaminyl synthase (glutamine-hydrolysing): PIG85_09250.
- XTP <=> Xanthosine 5'-phosphate. XTP + H2O <=> Xanthosine 5'-phosphate + Diphosphate (R02720, EC 3.6.1.66). Catalysed by XTP/dITP diphosphohydrolase: rdgB.
- Pantetheine <=> Pantetheine 4'-phosphate. ATP + Pantetheine <=> ADP + Pantetheine 4'-phosphate (R02971, EC 2.7.1.33). Catalysed by type I pantothenate kinase: coaA.
- 3-Mercaptolactate <=> Mercaptopyruvate. 3-Mercaptolactate + NAD+ <=> Mercaptopyruvate + NADH + H+ (R03104, EC 1.1.1.27). Catalysed by L-lactate dehydrogenase: PIG85_06545.
- UDP-N-acetylmuramoyl-L-alanine <=> UDP-N-acetylmuramate. ATP + UDP-N-acetylmuramate + L-Alanine <=> ADP + Orthophosphate + UDP-N-acetylmuramoyl-L-alanine (R03193, EC 6.3.2.8). Catalysed by UDP-N-acetylmuramate--alanine ligase: murC (PIG85_06450).
- Carbamate <=> Carbamoyl phosphate. ATP + Carbamate <=> ADP + Carbamoyl phosphate (R01395, EC 6.3.5.5). Catalysed by carbamoyl-phosphate synthase large subunit: carB; carbamoyl-phosphate synthase small subunit: carA.
- D-Allose 6-phosphate <=> D-Allulose 6-phosphate (R09030, EC 5.3.1.6). Catalysed by ribose 5-phosphate isomerase B: PIG85_03815, PIG85_07160.
- L-Selenocysteine <=> L-Alanine + Hydrogen selenide. L-Selenocysteine + Reduced acceptor <=> Hydrogen selenide + L-Alanine + Acceptor (R03599, EC 4.4.1.16). Catalysed by cysteine desulfurase / selenocysteine lyase: PIG85_04900.
- Phylloquinone <=> Phylloquinol. Phylloquinone + NADH + H+ <=> Phylloquinol + NAD+ (R03816, EC 1.6.5.2). Catalysed by NAD(P)H dehydrogenase (quinone): wrbA.
- Glutaminyl-tRNA <=> L-Glutamyl-tRNA(Gln). Glutaminyl-tRNA + L-Glutamate + Orthophosphate + ADP <=> L-Glutamyl-tRNA(Gln) + L-Glutamine + ATP + H2O (R03905, EC 6.3.5.7). Catalysed by aspartyl-tRNA(Asn)/glutamyl-tRNA(Gln) amidotransferase subunit A: gatA (PIG85_07305); aspartyl-tRNA(Asn)/glutamyl-tRNA(Gln) amidotransferase subunit B: gatB (PIG85_07300); aspartyl-tRNA(Asn)/glutamyl-tRNA(Gln) amidotransferase subunit C: gatC (PIG85_07310).
- alpha-D-Galactosyl-(1->4)-beta-D-galactosyl-(1->4)-beta-D-glucosyl-(1<->1)-ceramide <=> Lactosylceramide. alpha-D-Galactosyl-(1->4)-beta-D-galactosyl-(1->4)-beta-D-glucosyl-(1<->1)-ceramide + H2O <=> D-Galactose + Lactosylceramide (R03618, EC 3.2.1.22). Catalysed by alpha-galactosidase: PIG85_09120.
- L-Selenocystathionine <=> Selenohomocysteine. L-Selenocystathionine + H2O <=> Selenohomocysteine + Ammonia + Pyruvate (R04941, EC 4.4.1.13). Catalysed by cysteine-S-conjugate beta-lyase: PIG85_06940, PIG85_08925.
- Selenohomocysteine <=> L-Selenomethionine. Selenohomocysteine + 5-Methyltetrahydropteroyltri-L-glutamate <=> L-Selenomethionine + Tetrahydropteroyltri-L-glutamate (R09365, EC 2.1.1.14). Catalysed by 5-methyltetrahydropteroyltriglutamate--homocysteine methyltransferase: PIG85_07255, metE.
- L-Selenomethionine <=> Selenomethionyl-tRNA(Met). ATP + L-Selenomethionine + tRNA(Met) <=> AMP + Diphosphate + Selenomethionyl-tRNA(Met) (R04773, EC 6.1.1.10). Catalysed by methionyl-tRNA synthetase: metG (PIG85_02495).
- 1D-chiro-Inositol <=> 1-Keto-D-chiro-inositol. 1D-chiro-Inositol + NAD+ <=> 1-Keto-D-chiro-inositol + NADH + H+ (R09951, EC 1.1.1.369). Catalysed by myo-inositol 2-dehydrogenase / D-chiro-inositol 1-dehydrogenase: iolG, PIG85_00750.
- Linamarin <=> Acetone cyanohydrin. Linamarin + H2O <=> Acetone cyanohydrin + beta-D-Glucose (R10040, EC 3.2.1.21). Catalysed by beta-glucosidase: PIG85_02460.
- (S)-2-Aminobutanoate <=> 2-Oxobutanoate. (S)-2-Aminobutanoate + 2-Oxoglutarate <=> 2-Oxobutanoate + L-Glutamate (R10991, EC 2.6.1.42). Catalysed by branched-chain amino acid aminotransferase: PIG85_07260.
- Daidzin <=> Daidzein. Daidzin + H2O <=> Daidzein + beta-D-Glucose (R13051, EC 3.2.1.21). Catalysed by beta-glucosidase: PIG85_02460.

[Other genes on the map]
- atpB (PIG85_04170): F-type H+-transporting ATPase subunit a [K02108]
- atpE (PIG85_04175): F-type H+-transporting ATPase subunit c [K02110]
- atpA (PIG85_04190): F0F1 ATP synthase subunit alpha [K02111; EC 7.1.2.2, 7.2.2.1]
- atpD (PIG85_04200): F0F1 ATP synthase subunit beta [K02112; EC 7.1.2.2, 7.2.2.1]
- PIG85_09855: glucosamine-6-phosphate deaminase [K02564; EC 3.5.99.6]
- PIG85_04740: NAD(P)/FAD-dependent oxidoreductase [K03885; EC 1.6.5.9]

[Modules complete in this genome]
- Lysine biosynthesis, DAP dehydrogenase pathway, aspartate => lysine (M00526)
- Cysteine biosynthesis, serine => cysteine (M00021)
- De novo purine biosynthesis, PRPP + glutamine => IMP (M00048)
- Adenine ribonucleotide biosynthesis, IMP => ADP,ATP (M00049)
- Guanine ribonucleotide biosynthesis, IMP => GDP,GTP (M00050)
- Deoxyribonucleotide biosynthesis, ADP/GDP/CDP/UDP => dATP/dGTP/dCTP/dUTP (M00053)
- beta-Oxidation, acyl-CoA synthesis (M00086)
- Glycolysis, core module involving three-carbon compounds (M00002)
- PRPP biosynthesis, ribose-5P => PRPP (M00005)
- Glycolysis (Embden-Meyerhof pathway), glucose => pyruvate (M00001)
- Pentose phosphate pathway, non-oxidative phase, fructose-6P => ribose-5P (M00007)
- Threonine biosynthesis, aspartate => homoserine => threonine (M00018)
- Coenzyme A biosynthesis, pantothenate => CoA (M00120)
- UDP-Glc biosynthesis, Glc => UDP-Glc (M00549)
- Phosphate acetyltransferase-acetate kinase pathway, acetyl-CoA => acetate (M00579)
- Leucine biosynthesis, 2-oxoisovalerate => 2-oxoisocaproate (M00432)
- Pyruvate oxidation, pyruvate => acetyl-CoA (M00307)
- Lipoic acid biosynthesis, plants and bacteria, octanoyl-ACP => dihydrolipoyl-E2/H (M00881)
- Proline degradation, proline => glutamate (M00970)
- Pyridoxal phosphate biosynthesis, R5P + glyceraldehyde-3P + glutamine => pyridoxal-P (M00916)
- UDP-ManNAcA biosynthesis, UDP-GlcNAc => UDP-ManNAcA (M01014)
- UDP-Galf biosynthesis, UDP-Glc => UDP-Galf (M01004)
